Genome-scale model of Yarrowia lipolytica W29 (yhong075-sketch/iyali26_gem): Transport, Golgi membrane
Organism: Yarrowia lipolytica
8 reactions and 1 gene.

1. H2O transport, cytoplasm-Golgi membrane (R1659)
   H2O [cytoplasm] <=> H2O [Golgi membrane]
   Rhea 29667, 29668; MetaNetX MNXR98641

2. phosphate transport, cytoplasm-Golgi membrane (R1660)
   phosphate [cytoplasm] <=> phosphate [Golgi membrane]
   Rhea 32823, 32824; MetaNetX MNXR146072

3. H+ transport, cytoplasm-Golgi membrane (R1661)
   H+_p+1 [cytoplasm] <=> H+_p+1 [Golgi membrane]
   MetaNetX MNXR02

4. carbon dioxide transport, cytoplasm-Golgi membrane (R1662)
   carbon dioxide [cytoplasm] <=> carbon dioxide [Golgi membrane]
   Rhea 74891, 74892; MetaNetX MNXR96810

5. ATP transport, cytoplasm-Golgi membrane (R1663)
   ATP [cytoplasm] <=> ATP [Golgi membrane]
   Rhea 75687, 75688; MetaNetX MNXR96140

6. ADP transport, cytoplasm-Golgi membrane (R1664)
   ADP [cytoplasm] <=> ADP [Golgi membrane]
   Rhea 75783, 75784; MetaNetX MNXR95484

7. phosphatidyl-L-serine transport (R2053)
   phosphatidyl-L-serine [cytoplasm] <=> phosphatidyl-L-serine [Golgi membrane]
   Genes: YALI1_E05004g

8. phosphatidylethanolamine transport (R2054)
   phosphatidylethanolamine [cytoplasm] <=> phosphatidylethanolamine [Golgi membrane]
   Genes: YALI1_E05004g
   MetaNetX MNXR102504